# Biosynthesis of secondary metabolites - Streptococcus pneumoniae CGSP14 (serotype 14) (part 2 of 2)
KEGG pathway spw01110
Organism: Streptococcus pneumoniae CGSP14 (serotype 14) (Prokaryotes > Bacteria > Bacilli > Streptococcus)
Derived from the reference map by orthology, which does not show that the pathway is active here.

## Further reactions
  L-Serine <=> Pyruvate. L-Serine <=> Pyruvate + Ammonia (R00220, EC 4.3.1.17, 4.3.1.19). Catalysed by L-serine dehydratase: SPCG_0101, SPCG_0102; threonine dehydratase: ilvA (SPCG_0444).
  L-Serine <=> O-Phospho-L-serine. O-Phospho-L-serine + H2O <=> L-Serine + Orthophosphate (R00582, EC 3.1.3.3). Catalysed by phosphoserine phosphatase: SPCG_1155.
  L-Cystathionine <=> L-Homocysteine. L-Cystathionine + H2O <=> L-Homocysteine + Ammonia + Pyruvate (R01286, EC 4.4.1.13). Catalysed by cysteine-S-conjugate beta-lyase: patB (SPCG_1509).
  2-Oxo-5-methylthiopentanoic acid <=> Homomethionine. 2-Oxo-5-methylthiopentanoic acid + L-Amino acid <=> Homomethionine + 2-Oxo acid (R08622, EC 2.6.1.-). Catalysed by branched-chain amino acid aminotransferase: ilvE.
  L-Homocysteine <=> L-Methionine. 5-Methyltetrahydropteroyltri-L-glutamate + L-Homocysteine <=> Tetrahydropteroyltri-L-glutamate + L-Methionine (R04405, EC 2.1.1.14). Catalysed by 5-methyltetrahydropteroyltriglutamate--homocysteine methyltransferase: metE (SPCG_0551).
  D-Glycerate <=> 2-Phospho-D-glycerate. D-Glycerate + ATP <=> 2-Phospho-D-glycerate + ADP (R08572, EC 2.7.1.165). Catalysed by glycerate 2-kinase: SPCG_1153.
  2-Phospho-D-glycerate <=> Phosphoenolpyruvate. 2-Phospho-D-glycerate <=> Phosphoenolpyruvate + H2O (R00658, EC 4.2.1.11). Catalysed by enolase 1/2/3: eno (SPCG_1150).
  2-Phospho-D-glycerate <=> 3-Phospho-D-glycerate (R01518, EC 5.4.2.11). Catalysed by 2,3-bisphosphoglycerate-dependent phosphoglycerate mutase: gpmA (SPCG_1628).
  Ammonia <=> Carbamoyl phosphate. ATP + Ammonia + HCO3- <=> ADP + Carbamoyl phosphate + H2O (R00150, EC 2.7.2.2). Catalysed by carbamate kinase: arcC (SPCG_2120).
  Ammonia <=> L-Glutamine. L-Glutamine + H2O <=> L-Glutamate + Ammonia (R00256, EC 6.3.5.5). Catalysed by carbamoyl-phosphate synthase large subunit: carB; carbamoyl-phosphate synthase small subunit: carA.
  L-Proline <=> (S)-1-Pyrroline-5-carboxylate. L-Proline + NAD+ <=> (S)-1-Pyrroline-5-carboxylate + NADH + H+ (R01248, EC 1.5.1.2). Catalysed by pyrroline-5-carboxylate reductase: proC (SPCG_0908).
  L-Proline <=> (S)-1-Pyrroline-5-carboxylate. L-Proline + NADP+ <=> (S)-1-Pyrroline-5-carboxylate + NADPH + H+ (R01251, EC 1.5.1.2). Catalysed by pyrroline-5-carboxylate reductase: proC.
  ATP + Glycerol <=> ADP + sn-Glycerol 3-phosphate (R00847, EC 2.7.1.30). Catalysed by glycerol kinase: glpK (SPCG_2154).
  Links Glycerol and Glycerone. Glycerol + NAD+ <=> Glycerone + NADH + H+ (R01034, EC 1.1.1.6). Catalysed by glycerol dehydrogenase: gldA (SPCG_0264).
  Phosphatidate <=> CDP-diacylglycerol. CTP + Phosphatidate <=> Diphosphate + CDP-diacylglycerol (R01799, EC 2.7.7.41). Catalysed by phosphatidate cytidylyltransferase: cdsA (SPCG_0272).
  Phosphatidate <=> 1-Acyl-sn-glycerol 3-phosphate. Phosphatidate + CoA <=> 1-Acyl-sn-glycerol 3-phosphate + Acyl-CoA (R02241, EC 2.3.1.51). Catalysed by 1-acyl-sn-glycerol-3-phosphate acyltransferase: SPCG_1599.
  ADP <=> ATP. ATP + NDP <=> ADP + Nucleoside triphosphate (R00331, EC 2.7.4.6). Catalysed by nucleoside-diphosphate kinase: ndk (SPCG_1923).
  L-Glutamate 5-semialdehyde <=> L-Glutamyl 5-phosphate. L-Glutamate 5-semialdehyde + Orthophosphate + NADP+ <=> L-Glutamyl 5-phosphate + NADPH + H+ (R03313, EC 1.2.1.41). Catalysed by glutamate-5-semialdehyde dehydrogenase: proA (SPCG_0907).
  S-Adenosylmethioninamine + Putrescine <=> Spermidine. S-Adenosylmethioninamine + Putrescine <=> 5'-Methylthioadenosine + Spermidine (R01920, EC 2.5.1.16). Catalysed by spermidine synthase: speE (SPCG_0895).
  sn-Glycerol 3-phosphate <=> Glycerone phosphate. sn-Glycerol 3-phosphate + NAD+ <=> Glycerone phosphate + NADH + H+ (R00842, EC 1.1.1.94). Catalysed by glycerol-3-phosphate dehydrogenase (NAD(P)+): gpsA (SPCG_2057).
  sn-Glycerol 3-phosphate <=> Glycerone phosphate. sn-Glycerol 3-phosphate + NADP+ <=> Glycerone phosphate + NADPH + H+ (R00844, EC 1.1.1.94). Catalysed by glycerol-3-phosphate dehydrogenase (NAD(P)+): gpsA.
  sn-Glycerol 3-phosphate <=> Glycerone phosphate. sn-Glycerol 3-phosphate + Oxygen <=> Glycerone phosphate + Hydrogen peroxide (R00846, EC 1.1.3.21). Catalysed by alpha-glycerophosphate oxidase: SPCG_2153.
  sn-Glycerol 3-phosphate <=> 1-Acyl-sn-glycerol 3-phosphate. Acyl phosphate + sn-Glycerol 3-phosphate <=> 1-Acyl-sn-glycerol 3-phosphate + Orthophosphate (R12241, EC 2.3.1.275). Catalysed by acyl phosphate:glycerol-3-phosphate acyltransferase: SPCG_0795.
  D-Ribulose 5-phosphate <=> D-Xylulose 5-phosphate (R01529, EC 5.1.3.1). Catalysed by ribulose-phosphate 3-epimerase: rpe (SPCG_1946).
  D-Fructose 6-phosphate <=> D-Fructose 1,6-bisphosphate. ATP + D-Fructose 6-phosphate <=> ADP + D-Fructose 1,6-bisphosphate (R00756, EC 2.7.1.11). Catalysed by 6-phosphofructokinase 1: pfkA (SPCG_0872).
  D-Fructose 1,6-bisphosphate <=> Glycerone phosphate + D-Glyceraldehyde 3-phosphate (R01068, EC 4.1.2.13). Catalysed by fructose-bisphosphate aldolase, class II: fba (SPCG_0566).
  D-Glyceraldehyde 3-phosphate <=> Glycerone phosphate (R01015, EC 5.3.1.1). Catalysed by triosephosphate isomerase (TIM): tpiA (SPCG_1560).
  D-Glyceraldehyde 3-phosphate <=> 3-Phospho-D-glyceroyl phosphate. D-Glyceraldehyde 3-phosphate + Orthophosphate + NAD+ <=> 3-Phospho-D-glyceroyl phosphate + NADH + H+ (R01061, EC 1.2.1.12). Catalysed by glyceraldehyde 3-phosphate dehydrogenase (phosphorylating): gapA (SPCG_1979).
  D-Glyceraldehyde 3-phosphate + D-Fructose 6-phosphate <=> D-Erythrose 4-phosphate + D-Xylulose 5-phosphate. D-Fructose 6-phosphate + D-Glyceraldehyde 3-phosphate <=> D-Erythrose 4-phosphate + D-Xylulose 5-phosphate (R01067, EC 2.2.1.1). Catalysed by transketolase: tktA (SPCG_1995), tktC (SPCG_2096), tktN (SPCG_2097).
  D-Glyceraldehyde 3-phosphate + Sedoheptulose 7-phosphate <=> D-Xylulose 5-phosphate + D-Ribose 5-phosphate. Sedoheptulose 7-phosphate + D-Glyceraldehyde 3-phosphate <=> D-Ribose 5-phosphate + D-Xylulose 5-phosphate (R01641, EC 2.2.1.1). Catalysed by transketolase: tktA, tktC, tktN.
  D-Ribose 5-phosphate <=> 5-Phospho-alpha-D-ribose 1-diphosphate. ATP + D-Ribose 5-phosphate <=> AMP + 5-Phospho-alpha-D-ribose 1-diphosphate (R01049, EC 2.7.6.1). Catalysed by ribose-phosphate pyrophosphokinase: prsA (SPCG_0029), SPCG_1184.
  D-Ribose 5-phosphate <=> D-Ribulose 5-phosphate (R01056, EC 5.3.1.6). Catalysed by ribose 5-phosphate isomerase A: rpiA (SPCG_0770).
  2-Oxoadipate <=> Glutaryl-CoA. 2-Oxoadipate + CoA + NAD+ <=> Glutaryl-CoA + CO2 + NADH + H+ (R01933, EC 1.2.1.-). Catalysed by dihydrolipoyl dehydrogenase: acoL.
  Deacetylcephalosporin C <=> Cephalosporin C. Cephalosporin C + H2O <=> Deacetylcephalosporin C + Acetate (R03062, EC 3.1.1.41). Catalysed by cephalosporin-C deacetylase: axe1 (SPCG_1668).
  Indole <=> L-Tryptophan. L-Serine + Indole <=> L-Tryptophan + H2O (R00674, EC 4.2.1.20). Catalysed by tryptophan synthase alpha chain: trpA; tryptophan synthase beta chain: trpB.
  L-Arginine <=> L-Citrulline. L-Arginine + H2O <=> L-Citrulline + Ammonia (R00552, EC 3.5.3.6). Catalysed by arginine deiminase: SPCG_2118.
  L-Arginine <=> Agmatine. L-Arginine <=> Agmatine + CO2 (R00566, EC 4.1.1.19). Catalysed by arginine decarboxylase: cad (SPCG_0893).
  Agmatine <=> N-Carbamoylputrescine. Agmatine + H2O <=> N-Carbamoylputrescine + Ammonia (R01416, EC 3.5.3.12). Catalysed by agmatine deiminase: SPCG_0898.
  Agmatine <=> N1-[(S)-3-amino-3-carboxypropyl]agmatine. N1-[(S)-3-amino-3-carboxypropyl]agmatine + NADP+ + H2O <=> Agmatine + L-Aspartate 4-semialdehyde + NADPH + H+ (R13291, EC 1.5.1.55). Catalysed by carboxyaminopropylagmatine dehydrogenase: SPCG_0896.
  N1-[(S)-3-amino-3-carboxypropyl]agmatine <=> N1-(3-Aminopropyl)agmatine. N1-[(S)-3-amino-3-carboxypropyl]agmatine <=> N1-(3-Aminopropyl)agmatine + CO2 (R13284, EC 4.1.1.127). Catalysed by carboxyaminopropylagmatine decarboxylase: nspC (SPCG_0897).
  Prephenate <=> 3-(4-Hydroxyphenyl)pyruvate. Prephenate + NAD+ <=> 3-(4-Hydroxyphenyl)pyruvate + CO2 + NADH + H+ (R01728, EC 1.3.1.12). Catalysed by prephenate dehydrogenase: tyrA (SPCG_1363).
  D-Glucose 1-phosphate <=> alpha-D-Glucose 6-phosphate (R00959, EC 5.4.2.2). Catalysed by phosphoglucomutase: pgm (SPCG_1481).
  alpha-D-Glucose 6-phosphate <=> beta-D-Glucose 6-phosphate (R02739, EC 5.3.1.9). Catalysed by glucose-6-phosphate isomerase: gpi (SPCG_2037).
  beta-D-Glucose 6-phosphate <=> D-Glucono-1,5-lactone 6-phosphate. beta-D-Glucose 6-phosphate + NADP+ <=> D-Glucono-1,5-lactone 6-phosphate + NADPH + H+ (R02736, EC 1.1.1.363, 1.1.1.49). Catalysed by glucose-6-phosphate 1-dehydrogenase: zwf (SPCG_1060).
  D-Glucono-1,5-lactone 6-phosphate <=> 6-Phospho-D-gluconate. D-Glucono-1,5-lactone 6-phosphate + H2O <=> 6-Phospho-D-gluconate (R02035, EC 3.1.1.31). Catalysed by 6-phosphogluconolactonase: SPCG_1490.
  6-Phospho-D-gluconate <=> D-Ribulose 5-phosphate. 6-Phospho-D-gluconate + NADP+ <=> D-Ribulose 5-phosphate + CO2 + NADPH + H+ (R01528, EC 1.1.1.44). Catalysed by 6-phosphogluconate dehydrogenase: gnd (SPCG_0371).
  6-Phospho-D-gluconate <=> D-Ribulose 5-phosphate. 6-Phospho-D-gluconate + NAD+ <=> D-Ribulose 5-phosphate + CO2 + NADH + H+ (R10221, EC 1.1.1.343). Catalysed by 6-phosphogluconate dehydrogenase: gnd.
  beta-D-Glucose 6-phosphate <=> D-Glucono-1,5-lactone 6-phosphate. beta-D-Glucose 6-phosphate + NAD+ <=> D-Glucono-1,5-lactone 6-phosphate + NADH + H+ (R10907, EC 1.1.1.363). Catalysed by glucose-6-phosphate 1-dehydrogenase: zwf.
  alpha-D-Glucose 6-phosphate <=> beta-D-Fructose 6-phosphate (R02740, EC 5.3.1.9). Catalysed by glucose-6-phosphate isomerase: gpi.
  alpha-D-Glucose 6-phosphate <=> D-Fructose 6-phosphate (R13199, EC 5.3.1.9). Catalysed by glucose-6-phosphate isomerase: gpi.
  D-Glucose 1-phosphate <=> D-Glucose 6-phosphate (R08639, EC 5.4.2.2). Catalysed by phosphoglucomutase: pgm.
  D-Glucose 6-phosphate <=> D-Glucose. ATP + D-Glucose <=> ADP + D-Glucose 6-phosphate (R00299, EC 2.7.1.2). Catalysed by glucokinase: glcK (SPCG_0624).
  D-Glucose 6-phosphate <=> D-Fructose 6-phosphate (R00771, EC 5.3.1.9). Catalysed by glucose-6-phosphate isomerase: gpi.
  1D-myo-Inositol 3-phosphate <=> myo-Inositol. 1D-myo-Inositol 3-phosphate + H2O <=> myo-Inositol + Orthophosphate (R01187, EC 3.1.3.25). Catalysed by myo-inositol-1(or 4)-monophosphatase: SPCG_1391.
  Starch <=> D-Glucose 1-phosphate. Starch + Orthophosphate <=> Amylose + D-Glucose 1-phosphate (R02111, EC 2.4.1.1). Catalysed by glycogen phosphorylase: malP (SPCG_2070); 4-alpha-glucanotransferase: malM (SPCG_2071); pullulanase: pulI (SPCG_1162).
  Starch <=> Maltose + Dextrin. Starch <=> Dextrin + Maltose (R02112, EC 3.2.1.1, 3.2.1.133). Catalysed by alpha-amylase: amy (SPCG_1371); cyclomaltodextrinase / maltogenic alpha-amylase / neopullulanase: nplT (SPCG_1026).
  Maltodextrin <=> Maltose. Maltodextrin + H2O <=> Maltose (R11262, EC 3.2.1.1, 3.2.1.133). Catalysed by alpha-amylase: amy; cyclomaltodextrinase / maltogenic alpha-amylase / neopullulanase: nplT.
  L-Homoserine <=> O-Succinyl-L-homoserine. Succinyl-CoA + L-Homoserine <=> CoA + O-Succinyl-L-homoserine (R01777, EC 2.3.1.46). Catalysed by homoserine O-succinyltransferase/O-acetyltransferase: metA (SPCG_1562).
  O-Succinyl-L-homoserine <=> Succinate + L-Cystathionine. O-Succinyl-L-homoserine + L-Cysteine <=> L-Cystathionine + Succinate (R03260, EC 2.5.1.48). Catalysed by cystathionine gamma-synthase: metB (SPCG_1510).
  L-Threonine <=> 2-Oxobutanoate. L-Threonine <=> 2-Oxobutanoate + Ammonia (R00996, EC 4.3.1.19). Catalysed by threonine dehydratase: ilvA.
  Fe-coproporphyrin III <=> Coproporphyrin III. Fe-coproporphyrin III + 2 H+ <=> Coproporphyrin III + Fe2+ (R11329, EC 4.99.1.9). Catalysed by protoporphyrin/coproporphyrin ferrochelatase: hemH.
  Aminofructose 6-phosphate <=> Iminoerythrose 4-phosphate. Aminofructose 6-phosphate + D-Ribose 5-phosphate <=> Iminoerythrose 4-phosphate + Sedoheptulose 7-phosphate (R06590, EC 2.2.1.1). Catalysed by transketolase: tktA, tktC, tktN.
  AMP <=> ADP. ATP + AMP <=> 2 ADP (R00127, EC 2.7.4.3). Catalysed by adenylate kinase: adk (SPCG_0239).
  IMP <=> 1-(5'-Phosphoribosyl)-5-formamido-4-imidazolecarboxamide. IMP + H2O <=> 1-(5'-Phosphoribosyl)-5-formamido-4-imidazolecarboxamide (R01127, EC 3.5.4.10). Catalysed by phosphoribosylaminoimidazolecarboxamide formyltransferase / IMP cyclohydrolase: purH (SPCG_0052).
  IMP <=> Xanthosine 5'-phosphate. IMP + NAD+ + H2O <=> Xanthosine 5'-phosphate + NADH + H+ (R01130, EC 1.1.1.205). Catalysed by IMP dehydrogenase: imdH (SPCG_2194).
  Xanthosine 5'-phosphate <=> Xanthine. Xanthosine 5'-phosphate + Diphosphate <=> Xanthine + 5-Phospho-alpha-D-ribose 1-diphosphate (R02142, EC 2.4.2.22, 2.4.2.8). Catalysed by hypoxanthine phosphoribosyltransferase: hgt (SPCG_0011); xanthine phosphoribosyltransferase: xpt (SPCG_1821).
  Xanthosine <=> Xanthine. Xanthosine + Orthophosphate <=> Xanthine + alpha-D-Ribose 1-phosphate (R02297, EC 2.4.2.1). Catalysed by purine-nucleoside phosphorylase: pnp (SPCG_0774); purine-nucleoside phosphorylase: deoD (SPCG_0778).
  L-Asparagine <=> L-Aspartate. ATP + L-Aspartate + Ammonia <=> AMP + Diphosphate + L-Asparagine (R00483, EC 6.3.1.1). Catalysed by aspartate--ammonia ligase: asnA (SPCG_1934).
  L-Asparagine <=> L-Aspartate. L-Asparagine + H2O <=> L-Aspartate + Ammonia (R00485, EC 3.5.1.1). Catalysed by L-asparaginase: ansB (SPCG_1963).
  L-Asparagine <=> L-Aspartate. ATP + L-Aspartate + L-Glutamine + H2O <=> AMP + Diphosphate + L-Asparagine + L-Glutamate (R00578, EC 6.3.5.4). Catalysed by asparagine synthase (glutamine-hydrolysing): SPCG_0140.
  (S)-Lactate <=> Pyruvate. (S)-Lactate + NAD+ <=> Pyruvate + NADH + H+ (R00703, EC 1.1.1.27). Catalysed by L-lactate dehydrogenase: SPCG_1081.
  Ethanol <=> Acetaldehyde. Ethanol + NAD+ <=> Acetaldehyde + NADH + H+ (R00754, EC 1.1.1.1). Catalysed by acetaldehyde dehydrogenase / alcohol dehydrogenase: adhE (SPCG_1991); alcohol dehydrogenase, propanol-preferring: adhP (SPCG_0297).
  5-Phosphoribosylamine <=> 5-Phospho-alpha-D-ribose 1-diphosphate. 5-Phosphoribosylamine + Diphosphate + L-Glutamate <=> L-Glutamine + 5-Phospho-alpha-D-ribose 1-diphosphate + H2O (R01072, EC 2.4.2.14). Catalysed by amidophosphoribosyltransferase: purF (SPCG_0048).
  L-Leucine <=> 4-Methyl-2-oxopentanoate. L-Leucine + 2-Oxoglutarate <=> 4-Methyl-2-oxopentanoate + L-Glutamate (R01090, EC 2.6.1.42). Catalysed by branched-chain amino acid aminotransferase: ilvE.
  alpha-D-Glucose <=> beta-D-Glucose (R01602, EC 5.1.3.3). Catalysed by aldose 1-epimerase: galM (SPCG_0067).
  beta-D-Glucose <=> beta-D-Glucose 6-phosphate. ATP + beta-D-Glucose <=> ADP + beta-D-Glucose 6-phosphate (R01600, EC 2.7.1.2). Catalysed by glucokinase: glcK.
  Apo-[acyl-carrier protein] <=> Acyl-carrier protein. CoA + Apo-[acyl-carrier protein] <=> Adenosine 3',5'-bisphosphate + Acyl-carrier protein (R01625, EC 2.7.8.7). Catalysed by holo-[acyl-carrier protein] synthase: acpS (SPCG_1671).
  alpha-D-Glucose <=> alpha-D-Glucose 6-phosphate. ATP + alpha-D-Glucose <=> ADP + alpha-D-Glucose 6-phosphate (R01786, EC 2.7.1.2). Catalysed by glucokinase: glcK.
  Prunasin <=> Mandelonitrile. Prunasin + H2O <=> Mandelonitrile + D-Glucose (R02558, EC 3.2.1.21). Catalysed by beta-glucosidase: SPCG_1987.
  N6-Acetyl-LL-2,6-diaminoheptanedioate <=> LL-2,6-Diaminoheptanedioate. N6-Acetyl-LL-2,6-diaminoheptanedioate + H2O <=> Acetate + LL-2,6-Diaminoheptanedioate (R02733, EC 3.5.1.47). Catalysed by N-acetyldiaminopimelate deacetylase: SPCG_2061.
  Prunasin <=> Amygdalin. Prunasin + D-Glucose <=> Amygdalin + H2O (R02985, EC 3.2.1.21). Catalysed by beta-glucosidase: SPCG_1987.
  5-Phosphoribosylamine <=> 5'-Phosphoribosylglycinamide. ATP + 5-Phosphoribosylamine + Glycine <=> ADP + Orthophosphate + 5'-Phosphoribosylglycinamide (R04144, EC 6.3.4.13). Catalysed by phosphoribosylamine---glycine ligase: purD (SPCG_0053).
  5'-Phosphoribosylglycinamide <=> 5'-Phosphoribosyl-N-formylglycinamide. 10-Formyltetrahydrofolate + 5'-Phosphoribosylglycinamide <=> Tetrahydrofolate + 5'-Phosphoribosyl-N-formylglycinamide (R04325, EC 2.1.2.2). Catalysed by phosphoribosylglycinamide formyltransferase 1: purN (SPCG_0050).
  5'-Phosphoribosyl-N-formylglycinamide <=> 2-(Formamido)-N1-(5'-phosphoribosyl)acetamidine. ATP + 5'-Phosphoribosyl-N-formylglycinamide + L-Glutamine + H2O <=> ADP + Orthophosphate + 2-(Formamido)-N1-(5'-phosphoribosyl)acetamidine + L-Glutamate (R04463, EC 6.3.5.3). Catalysed by phosphoribosylformylglycinamidine synthase: purL (SPCG_0047).
  2-(Formamido)-N1-(5'-phosphoribosyl)acetamidine <=> Aminoimidazole ribotide. ATP + 2-(Formamido)-N1-(5'-phosphoribosyl)acetamidine <=> ADP + Orthophosphate + Aminoimidazole ribotide (R04208, EC 6.3.3.1). Catalysed by phosphoribosylformylglycinamidine cyclo-ligase: purM (SPCG_0049).
  Aminoimidazole ribotide <=> 5-Carboxyamino-1-(5-phospho-D-ribosyl)imidazole. ATP + Aminoimidazole ribotide + HCO3- <=> ADP + Orthophosphate + 5-Carboxyamino-1-(5-phospho-D-ribosyl)imidazole (R07404, EC 6.3.4.18). Catalysed by 5-(carboxyamino)imidazole ribonucleotide synthase: purK (SPCG_0056).
  5-Carboxyamino-1-(5-phospho-D-ribosyl)imidazole <=> 1-(5-Phospho-D-ribosyl)-5-amino-4-imidazolecarboxylate (R07405, EC 5.4.99.18). Catalysed by 5-(carboxyamino)imidazole ribonucleotide mutase: purE (SPCG_0055).
  1-(5-Phospho-D-ribosyl)-5-amino-4-imidazolecarboxylate <=> 1-(5'-Phosphoribosyl)-5-amino-4-(N-succinocarboxamide)-imidazole. ATP + 1-(5-Phospho-D-ribosyl)-5-amino-4-imidazolecarboxylate + L-Aspartate <=> ADP + Orthophosphate + 1-(5'-Phosphoribosyl)-5-amino-4-(N-succinocarboxamide)-imidazole (R04591, EC 6.3.2.6). Catalysed by phosphoribosylaminoimidazole-succinocarboxamide synthase: purC (SPCG_0046).
  1-(5'-Phosphoribosyl)-5-amino-4-(N-succinocarboxamide)-imidazole <=> 1-(5'-Phosphoribosyl)-5-amino-4-imidazolecarboxamide. 1-(5'-Phosphoribosyl)-5-amino-4-(N-succinocarboxamide)-imidazole <=> Fumarate + 1-(5'-Phosphoribosyl)-5-amino-4-imidazolecarboxamide (R04559, EC 4.3.2.2). Catalysed by adenylosuccinate lyase: purB (SPCG_0058).
  1-(5'-Phosphoribosyl)-5-amino-4-imidazolecarboxamide <=> 1-(5'-Phosphoribosyl)-5-formamido-4-imidazolecarboxamide. 10-Formyltetrahydrofolate + 1-(5'-Phosphoribosyl)-5-amino-4-imidazolecarboxamide <=> Tetrahydrofolate + 1-(5'-Phosphoribosyl)-5-formamido-4-imidazolecarboxamide (R04560, EC 2.1.2.3). Catalysed by phosphoribosylaminoimidazolecarboxamide formyltransferase / IMP cyclohydrolase: purH.
  N6-Acetyl-LL-2,6-diaminoheptanedioate <=> N-Acetyl-L-2-amino-6-oxopimelate. N6-Acetyl-LL-2,6-diaminoheptanedioate + 2-Oxoglutarate <=> N-Acetyl-L-2-amino-6-oxopimelate + L-Glutamate (R04467, EC 2.6.1.-). Catalysed by aminotransferase: SPCG_0036.
  Links Sinigrin and Sinigrin-6-phosphate. Sinigrin + Protein N(pi)-phospho-L-histidine <=> Sinigrin-6-phosphate + Protein histidine (R13791, EC 2.7.1.-). Catalysed by beta-glucoside PTS system EIICBA component: SPCG_0543.
  UDP-glucose <=> D-Glucose 1-phosphate. UTP + D-Glucose 1-phosphate <=> Diphosphate + UDP-glucose (R00289, EC 2.7.7.9). Catalysed by UTP--glucose-1-phosphate uridylyltransferase: galU (SPCG_2058).
  D-Fructose <=> D-Fructose 6-phosphate. ATP + D-Fructose <=> ADP + D-Fructose 6-phosphate (R00760, EC 2.7.1.4). Catalysed by fructokinase: scrK (SPCG_1693).
  Sucrose <=> D-Fructose. Sucrose + H2O <=> D-Fructose + D-Glucose (R00801, EC 3.2.1.26). Catalysed by beta-fructofuranosidase: scrB (SPCG_1696), sacA (SPCG_1772).
  Enzyme N6-(dihydrolipoyl)lysine + NAD+ <=> Enzyme N6-(lipoyl)lysine + NADH + H+ (R07618, EC 1.8.1.4). Catalysed by dihydrolipoyl dehydrogenase: acoL.
  Sinigrin-6-phosphate + H2O <=> Allyl isothiocyanate + Sulfate + D-Glucose 6-phosphate (R13792, EC 3.2.1.86). Catalysed by 6-phospho-beta-glucosidase: SPCG_0275, bglA (SPCG_0312), SPCG_0544.

## Other genes on the map
  plsX (SPCG_0039): fatty acid/phospholipid synthesis protein [K03621; EC 2.3.1.274]
  SPCG_0899: carbon-nitrogen hydrolase family protein [K12251; EC 3.5.1.53]
  lytB (SPCG_0941): endo-beta-N-acetylglucosaminidase [K23989; EC 3.2.1.96]

## Modules complete in this genome
  Valine/isoleucine biosynthesis, pyruvate => valine / 2-oxobutanoate => isoleucine (M00019)
  Cysteine biosynthesis, serine => cysteine (M00021)
  Tryptophan biosynthesis, chorismate => tryptophan (M00023)
  Riboflavin biosynthesis, plants and bacteria, GTP => riboflavin/FMN/FAD (M00125)
  C10-C20 isoprenoid biosynthesis, bacteria (M00364)
  Threonine biosynthesis, aspartate => homoserine => threonine (M00018)

## Related pathways
  Glycolysis / Gluconeogenesis; Citrate cycle (TCA cycle); Pentose phosphate pathway; Ascorbate and aldarate metabolism; Mycolic acid biosynthesis; Arginine biosynthesis; Purine metabolism; Alanine, aspartate and glutamate metabolism; Glycine, serine and threonine metabolism; Monobactam biosynthesis; Cysteine and methionine metabolism; Valine, leucine and isoleucine degradation; Valine, leucine and isoleucine biosynthesis; Lysine biosynthesis; Carbapenem biosynthesis; Phenylalanine, tyrosine and tryptophan biosynthesis; Cyanoamino acid metabolism; Starch and sucrose metabolism; Streptomycin biosynthesis; Glycerolipid metabolism; Glycerophospholipid metabolism; Glyoxylate and dicarboxylate metabolism; Butanoate metabolism; Riboflavin metabolism; Pantothenate and CoA biosynthesis; Porphyrin metabolism; Terpenoid backbone biosynthesis; Biosynthesis of various plant secondary metabolites
